Reactions with no subsystem in Lactobacillus taiwanensis (part 2 of 2)
Subsystem of Lactobacillus taiwanensis strain 103a (Tjmoutinho/Lactobacillus), a genome-scale metabolic model of Lactobacillus taiwanensis. It holds 246 reactions and 177 genes.

reaction | equation | compartment | EC | gene rule | PMID
rxn10222_c: isotetradecanoyl-phosphatidate cytidylyltransferase | CTP + 1,2-diisotetradecanoyl-sn-glycerol 3-phosphate ⇌ PPi + H+ + CDP-1,2-diisotetradecanoylglycerol | cytosol | 2.7.7.41 | 508451_._26_._peg_._1012 | -
rxn08792_c: lactate oxidation | L-Lactate + Ubiquinone-8 → Pyruvate + Ubiquinol-8 | cytosol | 1.1.2.3 | 508451_._26_._peg_._342 or 508451_._26_._peg_._683 or 508451_._26_._peg_._838 or 508451_._26_._peg_._971 | -
rxn03848_c: Biuret amidohydrolase | H2O + H+ + Biuret ⇌ CO2 + NH3 + Urea | cytosol | 3.5.1.84 | 508451_._26_._peg_._1777 or 508451_._26_._peg_._335 | -
rxn03406_c: Undecaprenyl-diphospho-N-acetylmuramoyl-(N-acetylglucosamine)- | ATP + NH3 + Undecaprenyl-diphospho-N-acetylmuramoyl-(N-acetylglucosamine)-L-alanyl-D-glutamyl-L-lysyl-D-alanyl-D-alanine → ADP + Phosphate + H+ + Undecaprenyl-diphospho-N-acetylmuramoyl-(N-acetylglucosamine)-L-alanyl-D-glutaminyl-L-lysyl-D-alanyl-D-alanine | cytosol | 6.3.1.2 | 508451_._26_._peg_._1252 | -
rxn09562_c: guanylate kinase (GMP:dATP) | H+ + dATP + GMP ⇌ GDP + dADP | cytosol | - | 508451_._26_._peg_._1061 | -
rxn03282_c: rxn03282 | NAD + 5beta-Cholestane-3alpha,7alpha,26-triol ⇌ NADH + H+ + 3alpha,7alpha-Dihydroxy-5beta-cholestan-26-al | cytosol | 1.1.1.1 | 508451_._26_._peg_._1613 or 508451_._26_._peg_._466 or 508451_._26_._peg_._874 | -
rxn01259_c: Isomaltose 6-alpha-D-glucanohydrolase | H2O + Brachiose → 2 D-Glucose | cytosol | 3.2.1.10 | 508451_._26_._peg_._746 | -
rxn13784_c: RNA transcription | → RNA transcription | cytosol | - | 508451_._26_._peg_._1007 and 508451_._26_._peg_._1039 and 508451_._26_._peg_._226 and 508451_._26_._peg_._227 and 508451_._26_._peg_._301 and 508451_._26_._peg_._636 and 508451_._26_._peg_._668 and 508451_._26_._peg_._669 and 508451_._26_._peg_._944 | -
rxn08306_c: CDP-diacylglycerol synthetase (n-C12:0) | CTP + 1,2-didodecanoyl-sn-glycerol 3-phosphate ⇌ PPi + H+ + CDP-1,2-didodecanoylglycerol | cytosol | 2.7.7.41 | 508451_._26_._peg_._1012 | -
rxn02379_c: alpha-D-Hexose 1-phosphate 1,6-phosphomutase | alpha-D-Hexose 1-phosphate ⇌ alpha-D-Hexose 6-phosphate | cytosol | 5.4.2.2 | 508451_._26_._peg_._743 | -
rxn03618_c: formaldehyde:NAD+ oxidoreductase (mycothiol-formylating) | NAD + Formaldehyde + Mycothiol ⇌ NADH + H+ + S-Formylmycothiol | cytosol | 1.2.1.-, 1.2.1.66 | 508451_._26_._peg_._724 | -
rxn01133_c: Acetyl-CoA:maltose O-acetyltransferase | Acetyl-CoA + Maltose → CoA + Acetyl-maltose | cytosol | 2.3.1.79 | 508451_._26_._peg_._1099 | -
rxn12643_c: aminopeptidase | H2O + Ala-Leu → L-Alanine + L-Leucine | cytosol | 3.4.13.18 | 508451_._26_._peg_._422 or 508451_._26_._peg_._540 | -
rxn10294_c: isotetradecanoyl-lipoteichoic acid synthesis (n=24), linked, unsubstituted | 24 CDPglycerol + Diglucosyl-1,2 diisotetradecanoylglycerol ⇌ 24 CMP + 24 H+ + Isotetradecanoyllipoteichoic acid (n=24), linked, unsubstituted | cytosol | 2.7.8.12 | 508451_._26_._peg_._483 | -
rxn10321_c: isotetradecanoyl-lipoteichoic acid synthesis (n=24), unlinked, D-alanine substituted | 24 ATP + 24 D-Alanine + Isotetradecanoyllipoteichoic acid (n=24), linked, unsubstituted → 24 PPi + 24 AMP + 48 H+ + Isotetradecanoyllipoteichoic acid (n=24), linked, D-alanine substituted | cytosol | - | 508451_._26_._peg_._390 | -
rxn10303_c: isotetradecanoyl-lipoteichoic acid synthesis (n=24), linked, glucose substituted | 24 UDP-glucose + Isotetradecanoyllipoteichoic acid (n=24), linked, unsubstituted ⇌ 24 UDP + Isotetradecanoyllipoteichoic acid (n=24), linked, glucose substituted | cytosol | 2.4.1.52 | 508451_._26_._peg_._832 | -
rxn05872_c: Secondary_alcohol:NAD+ oxidoreductase | NAD + Secondary alcohol ⇌ NADH + H+ + Ketone | cytosol | 1.1.1.1 | 508451_._26_._peg_._1613 or 508451_._26_._peg_._466 or 508451_._26_._peg_._874 | -
rxn13782_c: Protein biosynthesis | → Protein biosynthesis | cytosol | - | (508451_._26_._peg_._1259 or 508451_._26_._peg_._38) and 508451_._26_._peg_._1017 and 508451_._26_._peg_._1029 and 508451_._26_._peg_._1032 and 508451_._26_._peg_._1051 and 508451_._26_._peg_._1058 and 508451_._26_._peg_._1264 and 508451_._26_._peg_._1265 and 508451_._26_._peg_._1279 and 508451_._26_._peg_._1280 and 508451_._26_._peg_._1284 and 508451_._26_._peg_._1343 and 508451_._26_._peg_._1504 and 508451_._26_._peg_._1550 and 508451_._26_._peg_._1732 and 508451_._26_._peg_._1739 and 508451_._26_._peg_._1762 and 508451_._26_._peg_._1788 and 508451_._26_._peg_._1789 and 508451_._26_._peg_._1933 and 508451_._26_._peg_._1981 and 508451_._26_._peg_._1987 and 508451_._26_._peg_._288 and 508451_._26_._peg_._291 and 508451_._26_._peg_._293 and 508451_._26_._peg_._30 and 508451_._26_._peg_._300 and 508451_._26_._peg_._34 and 508451_._26_._peg_._492 and 508451_._26_._peg_._493 and 508451_._26_._peg_._494 and 508451_._26_._peg_._51 and 508451_._26_._peg_._52 and 508451_._26_._peg_._541 and 508451_._26_._peg_._542 and 508451_._26_._peg_._629 and 508451_._26_._peg_._630 and 508451_._26_._peg_._635 and 508451_._26_._peg_._637 and 508451_._26_._peg_._638 and 508451_._26_._peg_._639 and 508451_._26_._peg_._643 and 508451_._26_._peg_._644 and 508451_._26_._peg_._645 and 508451_._26_._peg_._646 and 508451_._26_._peg_._647 and 508451_._26_._peg_._648 and 508451_._26_._peg_._649 and 508451_._26_._peg_._650 and 508451_._26_._peg_._651 and 508451_._26_._peg_._652 and 508451_._26_._peg_._653 and 508451_._26_._peg_._654 and 508451_._26_._peg_._655 and 508451_._26_._peg_._656 and 508451_._26_._peg_._657 and 508451_._26_._peg_._658 and 508451_._26_._peg_._659 and 508451_._26_._peg_._660 and 508451_._26_._peg_._661 and 508451_._26_._peg_._662 and 508451_._26_._peg_._663 and 508451_._26_._peg_._665 and 508451_._26_._peg_._666 and 508451_._26_._peg_._671 and 508451_._26_._peg_._677 and 508451_._26_._peg_._689 and 508451_._26_._peg_._755 and 508451_._26_._peg_._759 and 508451_._26_._peg_._788 and 508451_._26_._peg_._946 and 508451_._26_._peg_._947 and 508451_._26_._peg_._953 and 508451_._26_._peg_._960 and 508451_._26_._peg_._961 | -
rxn08310_c: CDP-diacylglycerol synthetase (n-C16:1) | CTP + 1,2-dihexadec-9-enoyl-sn-glycerol 3-phosphate ⇌ PPi + H+ + CDP-1,2-dihexadec-9-enoylglycerol | cytosol | 2.7.7.41 | 508451_._26_._peg_._1012 | -
rxn10224_c: anteisopentadecanoyl-phosphatidate cytidylyltransferase | CTP + 1,2-dianteisopentadecanoyl-sn-glycerol 3-phosphate ⇌ PPi + H+ + CDP-1,2-dianteisopentadecanoylglycerol | cytosol | 2.7.7.41 | 508451_._26_._peg_._1012 | -
rxn09989_c: Maltodextrin glucosidase (dextrin) | 5 H2O + Dextrin → 6 D-Glucose | cytosol | - | 508451_._26_._peg_._746 | -
rxn02737_c: UDPglucosamine 4-epimerase | UDP-glucosamine ⇌ UDP-galactosamine | cytosol | 5.1.3.16 | 508451_._26_._peg_._1196 or 508451_._26_._peg_._866 | -
rxn08025_c: Arbutin 6-phosphate glucohydrolase | H2O + Arbutin-6P ⇌ D-glucose-6-phosphate + Quinol | cytosol | 3.2.1.86 | 508451_._26_._peg_._1883 or 508451_._26_._peg_._1884 or 508451_._26_._peg_._763 or 508451_._26_._peg_._770 or 508451_._26_._peg_._775 | -
rxn09992_c: 6-phospho-beta-glucosidase | H2O + Salicin-6P → D-glucose-6-phosphate + Saligenin | cytosol | - | 508451_._26_._peg_._1883 or 508451_._26_._peg_._1884 or 508451_._26_._peg_._763 or 508451_._26_._peg_._770 or 508451_._26_._peg_._775 | -
rxn04132_c: rxn04132 | H2O + 5-Hydroxyisourate → CO2 + H+ + (R)-Allantoin | cytosol | - | - | -
rxn08793_c: L-Lactate dehydrogenase (menaquinone) | L-Lactate + Menaquinone 8 → Pyruvate + Menaquinol 8 | cytosol | 1.1.2.3 | 508451_._26_._peg_._342 or 508451_._26_._peg_._683 or 508451_._26_._peg_._838 or 508451_._26_._peg_._971 | -
rxn10296_c: anteisopentadecanoyl-lipoteichoic acid synthesis (n=24), linked, unsubstituted | 24 CDPglycerol + Diglucosyl-1,2 dianteisopentadecanoylglycerol ⇌ 24 CMP + 24 H+ + Anteisopentadecanoyllipoteichoic acid (n=24), linked, unsubstituted | cytosol | 2.7.8.12 | 508451_._26_._peg_._483 | -
rxn10305_c: anteisopentadecanoyl-lipoteichoic acid synthesis (n=24), linked, glucose substituted | 24 UDP-glucose + Anteisopentadecanoyllipoteichoic acid (n=24), linked, unsubstituted ⇌ 24 UDP + Anteisopentadecanoyllipoteichoic acid (n=24), linked, glucose substituted | cytosol | 2.4.1.52 | 508451_._26_._peg_._832 | -
rxn10323_c: anteisopentadecanoyl-lipoteichoic acid synthesis (n=24), unlinked, D-alanine substituted | 24 ATP + 24 D-Alanine + Anteisopentadecanoyllipoteichoic acid (n=24), linked, unsubstituted → 24 PPi + 24 AMP + 47 H+ + Anteisopentadecanoyllipoteichoic acid (n=24), linked, D-alanine substituted | cytosol | - | 508451_._26_._peg_._390 | -
rxn06197_c: ATP:protein-L-histidine N(pi)-phosphotransferase | ATP + Protein histidine ⇌ ADP + H+ + Protein N-pros-phosphohistidine | cytosol | 2.7.13.1 | 508451_._26_._peg_._1135 or 508451_._26_._peg_._1333 | -
rxn08312_c: CDP-diacylglycerol synthetase (n-C18:1) | CTP + 1,2-dioctadec-11-enoyl-sn-glycerol 3-phosphate ⇌ PPi + H+ + CDP-1,2-dioctadec-11-enoylglycerol | cytosol | 2.7.7.41 | 508451_._26_._peg_._1012 | -
rxn06750_c: rxn06750 | CMP-N-acetylneuraminate + GM2 ⇌ CMP + H+ + GD2 | cytosol | 2.4.99.8 | 508451_._26_._peg_._1065 | -
rxn08309_c: CDP-diacylglycerol synthetase (n-C16:0) | CTP + 1,2-dihexadecanoyl-sn-glycerol 3-phosphate ⇌ PPi + H+ + CDP-1,2-dihexadecanoylglycerol | cytosol | 2.7.7.41 | 508451_._26_._peg_._1012 | -
rxn03892_c: PPTT | Isopentenyldiphosphate + pendp → PPi + H+ + all-trans-Hexaprenyl diphosphate | cytosol | 2.5.1.-, 2.5.1.33 | 508451_._26_._peg_._39 | -
rxn03891_c: trans-hexaprenyltranstransferase | Isopentenyldiphosphate + all-trans-Hexaprenyl diphosphate → PPi + H+ + all-trans-Heptaprenyl diphosphate | cytosol | 2.5.1.-, 2.5.1.30 | 508451_._26_._peg_._39 | -
rxn12008_c: rxn12008 | Isopentenyldiphosphate + all-trans-Heptaprenyl diphosphate → PPi + H+ + Farnesylfarnesylgeraniol | cytosol | 2.5.1.- | - | -
rxn06870_c: [Protein]-L-serine epimerase | Protein serine ⇌ [Protein]-D-serine | cytosol | 5.1.1.16 | 508451_._26_._peg_._1335 | -
rxn00773_c: ADP:D-ribose-5-phosphate adenylyltransferase | ADP + ribose-5-phosphate ⇌ Phosphate + ADPribose | cytosol | 2.7.7.35 | 508451_._26_._peg_._834 | -
rxn10295_c: isopentadecanoyl-lipoteichoic acid synthesis (n=24), linked, unsubstituted | 24 CDPglycerol + Diglucosyl-1,2 diisopentadecanoylglycerol ⇌ 24 CMP + 24 H+ + Isopentadecanoyllipoteichoic acid (n=24), linked, unsubstituted | cytosol | 2.7.8.12 | 508451_._26_._peg_._483 | -
rxn10304_c: isopentadecanoyl-lipoteichoic acid synthesis (n=24), linked, glucose substituted | 24 UDP-glucose + Isopentadecanoyllipoteichoic acid (n=24), linked, unsubstituted ⇌ 24 UDP + Isopentadecanoyllipoteichoic acid (n=24), linked, glucose substituted | cytosol | 2.4.1.52 | 508451_._26_._peg_._832 | -
rxn10322_c: isopentadecanoyl-lipoteichoic acid synthesis (n=24), unlinked, D-alanine substituted | 24 ATP + 24 D-Alanine + Isopentadecanoyllipoteichoic acid (n=24), linked, unsubstituted → 24 PPi + 24 AMP + 48 H+ + Isopentadecanoyllipoteichoic acid (n=24), linked, D-alanine substituted | cytosol | - | 508451_._26_._peg_._390 | -
rxn06728_c: CMP-N-acetylneuraminate:alpha-N-acetylneuraminyl-2,3-beta-D-galactoside alpha-2,8-N-acetylneuraminyltransferase | CMP-N-acetylneuraminate + alpha-N-Acetylneuraminyl-2,3-beta-D-galactosyl-R ⇌ CMP + H+ + alpha-N-Acetylneuraminyl-2,8-alpha-N-acetylneuraminyl-2,3-beta-D- galactosyl-R | cytosol | 2.4.99.8 | 508451_._26_._peg_._1065 | -
rxn02391_c: Lysolecithin 2,3-acylmutase | 3-Lysolecithin ⇌ 2-Lysolecithin | cytosol | 5.4.1.1 | 508451_._26_._peg_._1153 | -
rxn10223_c: isopentadecanoyl-phosphatidate cytidylyltransferase | CTP + 1,2-diisopentadecanoyl-sn-glycerol 3-phosphate ⇌ PPi + H+ + CDP-1,2-diisopentadecanoylglycerol | cytosol | 2.7.7.41 | 508451_._26_._peg_._1012 | -
rxn01241_c: Dihydrolipoamide:NAD+ oxidoreductase | NAD + Dihydrolipoamide ⇌ NADH + H+ + Lipoamide | cytosol | 1.8.1.4 | 508451_._26_._peg_._865 | -
rxn00608_c: 6-phospho-beta-D-glucosyl-(1->4)-D-glucose 6-phosphoglucohydrolase | H2O + cellobiose 6-phoshate → D-Glucose + D-glucose-6-phosphate | cytosol | 3.2.1.86 | (508451_._26_._peg_._1883 or 508451_._26_._peg_._1884 or 508451_._26_._peg_._763 or 508451_._26_._peg_._770 or 508451_._26_._peg_._775) or (508451_._26_._peg_._1883 or 508451_._26_._peg_._1884 or 508451_._26_._peg_._763 or 508451_._26_._peg_._770 or 508451_._26_._peg_._775) | -
rxn10290_c: myristoyl-lipoteichoic acid synthesis (n=24), linked, unsubstituted | 24 CDPglycerol + Diglucosyl-1,2 dimyristoylglycerol ⇌ 24 CMP + 24 H+ + Myristoyllipoteichoic acid (n=24), linked, unsubstituted | cytosol | 2.7.8.12 | 508451_._26_._peg_._483 | -
rxn10317_c: myristoyl-lipoteichoic acid synthesis (n=24), unlinked, D-alanine substituted | 24 ATP + 24 D-Alanine + Myristoyllipoteichoic acid (n=24), linked, unsubstituted → 24 PPi + 24 AMP + 50 H+ + Myristoyllipoteichoic acid (n=24), linked, D-alanine substituted | cytosol | - | 508451_._26_._peg_._390 | -
rxn10299_c: myristoyl-lipoteichoic acid synthesis (n=24), linked, glucose substituted | 24 UDP-glucose + Myristoyllipoteichoic acid (n=24), linked, unsubstituted ⇌ 24 UDP + Myristoyllipoteichoic acid (n=24), linked, glucose substituted | cytosol | 2.4.1.52 | 508451_._26_._peg_._832 | -
rxn03409_c: Undecaprenyl-diphospho-N-acetylmuramoyl-(N-acetylglucosamine)- | ATP + NH3 + Undecaprenyl-diphospho-N-acetylmuramoyl--N-acetylglucosamine-L-ala-D-glu-meso-2-6-diaminopimeloyl-D-ala-D-ala → ADP + Phosphate + H+ + Undecaprenyl-diphospho-N-acetylmuramoyl-(N-acetylglucosamine)-L-alanyl-D-glutaminyl-meso-2,6-diaminopimeloyl-D-alanyl-D-alanine | cytosol | 6.3.1.2 | 508451_._26_._peg_._1252 | -
rxn10192_c: CDP-glycerol:poly(glycerophosphate) glycerophosphotransferase | 45 CDPglycerol + N-Acetyl-beta-D-mannosaminyl-1,4-N-acetyl-D- glucosaminyldiphosphoundecaprenol ⇌ 45 CMP + 45 H+ + Prenol-45n teichoic acid | cytosol | 2.7.8.12 | 508451_._26_._peg_._483 and 508451_._26_._peg_._483 | -
rxn10193_c: Poly(glycerol-phosphate) alpha-glucosyltransferase | 45 UDP-glucose + Prenol-45n teichoic acid ⇌ 45 UDP + Prenol-45n teichoic acid-glucose substituted | cytosol | 2.4.1.52 | 508451_._26_._peg_._832 | -
rxn10191_c: D-alanine-poly(phosphoribitol) ligase | 45 ATP + 45 D-Alanine + Prenol-45n teichoic acid → 45 PPi + 45 AMP + 90 H+ + Prenol-45n teichoic acid-alanine substituted | cytosol | 6.1.1.13 | 508451_._26_._peg_._387 and 508451_._26_._peg_._388 and 508451_._26_._peg_._390 | -
rxn10052_c: adenylate kinase (Inorganic triphosphate) | AMP + Triphosphate ⇌ ADP + PPi | cytosol | - | 508451_._26_._peg_._641 | -
rxn04133_c: rxn04133 | H2O + 5-Hydroxyisourate → CO2 + H+ + Allantoin | cytosol | - | - | -
rxn10289_c: palmitoyl-lipoteichoic acid synthesis (n=24), linked, unsubstituted | 24 CDPglycerol + Diglucosyl-1,2 dipalmitoylglycerol ⇌ 24 CMP + 24 H+ + Palmitoyllipoteichoic acid (n=24), linked, unsubstituted | cytosol | 2.7.8.12 | 508451_._26_._peg_._483 | -
rxn10298_c: palmitoyl-lipoteichoic acid synthesis (n=24), linked, glucose substituted | 24 UDP-glucose + Palmitoyllipoteichoic acid (n=24), linked, unsubstituted ⇌ 24 UDP + Palmitoyllipoteichoic acid (n=24), linked, glucose substituted | cytosol | 2.4.1.52 | 508451_._26_._peg_._832 | -
rxn10316_c: palmitoyl-lipoteichoic acid synthesis (n=24), unlinked, D-alanine substituted | 24 ATP + 24 D-Alanine + Palmitoyllipoteichoic acid (n=24), linked, unsubstituted → 24 PPi + 24 AMP + 48 H+ + Palmitoyllipoteichoic acid (n=24), linked, D-alanine substituted | cytosol | - | 508451_._26_._peg_._390 | -
rxn09296_c: hydrogen peroxide reductase (thioredoxin) | H2O2 + trdrd → 2 H2O + trdox | cytosol | 1.11.1.- | Thioredoxin | -
rxn08307_c: CDP-diacylglycerol synthetase (n-C14:0) | CTP + 1,2-ditetradecanoyl-sn-glycerol 3-phosphate ⇌ PPi + H+ + CDP-1,2-ditetradecanoylglycerol | cytosol | 2.7.7.41 | 508451_._26_._peg_._1012 | -
rxn12225_c: 2-octaprenylphenol hydroxylase | O2 + 2 2-Octaprenylphenol → 2 2-Octaprenyl-6-hydroxyphenol | cytosol | - | - | -
rxn10197_c: TECA4S | H2O + 30 UDP-glucose + 30 UDP-N-acetyl-D-galactosamine → 30 UDP + 30 H+ + 30 UMP + tcam | cytosol | - | - | -
rxn12224_c: 2-octaprenyl-6-methoxyphenol hydroxylase | O2 + 2-Octaprenyl-6-methoxyphenol → H2O + 2-Octaprenyl-6-methoxy-1,4-benzoquinone | cytosol | - | - | -
rxn08850_c: Lysophospholipase L2 (2-acylglycerophosphoglycerol, n-C18:0) | H+ + ocdca + Glycerophosphoglycerol → H2O + 2-Acyl-sn-glycero-3-phosphoglycerol octadecanoyl | cytosol | 3.1.1.5 | - | -
rxn09142_c: Phospholipase A1 (phosphatidylglycerol, n-C18:0) (periplasm) | H+ + ocdca + 2-Acyl-sn-glycero-3-phosphoglycerol octadecanoyl → H2O + Phosphatidylglycerol dioctadecanoyl | cytosol | 3.1.1.32 | - | -
rxn10336_c: stearoyl-cardiolipin synthase | 2 Phosphatidylglycerol dioctadecanoyl → Glycerol + Stearoylcardiolipin (B. subtilis) | cytosol | - | - | -
rxn08843_c: Lysophospholipase L2 (2-acylglycerophosphoethanolamine, n-C18:0) | H+ + Glycerophosphoethanolamine + ocdca → H2O + 2-Acyl-sn-glycero-3-phosphoethanolamine (n-C18:0) | cytosol | 3.1.1.5 | - | -
rxn09135_c: Phospholipase A1 (phosphatidylethanolamine, n-C18:0) (periplasm) | H+ + ocdca + 2-Acyl-sn-glycero-3-phosphoethanolamine (n-C18:0) → H2O + phosphatidylethanolamine dioctadecanoyl | cytosol | 3.1.1.32 | - | -
rxn06372_c: S-Adenosyl-L-methionine:unsaturated-phospholipid methyltransferase (methenylating) | S-Adenosyl-L-methionine + Phospholipid olefinic fatty acid ⇌ S-Adenosyl-homocysteine + H+ + Phospholipid methylene fatty acid | cytosol | 2.1.1.16 | 508451_._26_._peg_._239 | -
rxn13661_c: S-adenosylmethione:2-demthylmenaquinone methyltransferase (menaquinone 7) | S-Adenosyl-homocysteine + H+ + Menaquinone 7 → S-Adenosyl-L-methionine + 2dmmq7 | cytosol | - | - | -
rxn05267_c: 1,4-dihydroxy-2-naphthoate octaprenyltransferase | NADH + CO2 + PPi + H+ + 2dmmq7 → NAD + 1-4-Dihydroxy-2-naphthoate + all-trans-Heptaprenyl diphosphate | cytosol | - | - | -
rxn05378_c: 12-methyl-trans-tetra-dec-2-enoyl-ACP:NADP+ oxidoreductase (A-specific) | NADPH + H+ + 12-methyl-trans-tetra-dec-2-enoyl-ACP → NADP + 12-methyl-tetra-decanoyl-ACP | cytosol | 1.3.1.0 | - | -
rxn05379_c: 12-methyl-tetra-decanoyl-ACP:malonyl-[acyl-carrier-protein] C-acyltransferase (decarboxylating) | Malonyl-acyl-carrierprotein- + 12-methyl-tetra-decanoyl-ACP → CO2 + ACP + 14-methyl-3-oxo-hexa-decanoyl-ACP | cytosol | 2.3.1.0 | - | -
rxn10954_c: Fatty acid biosynthesis (n-C18:0) | 8 H2O + 16 NADP + 7 CO2 + 7 ACP + Octadecanoyl-ACP → 16 NADPH + 15 H+ + Acetoacetyl-ACP + 7 Malonyl-acyl-carrierprotein- | cytosol | - | - | -
rxn05388_c: 5-methyl-hexanoyl-ACP:malonyl-[acyl-carrier-protein] C-acyltransferase (decarboxylating) | Malonyl-acyl-carrierprotein- + 5-methyl-hexanoyl-ACP → CO2 + ACP + 7-methyl-3-oxo-octanoyl-ACP | cytosol | 2.3.1.0 | - | -
rxn05358_c: 2-methylbutanoyl-CoA:[acyl-carrier-protein] transferase | 2-Methylbutyryl-CoA + ACP → CoA + H+ + 2-methylbutyryl-ACP | cytosol | 2.3.1.0 | - | -
rxn05359_c: 4-methyl-3-oxo-hexanoyl-ACP:malonyl-[acyl-carrier-protein] C-acyltransferase (decarboxylating) | Malonyl-acyl-carrierprotein- + 2-methylbutyryl-ACP → CO2 + ACP + 4-methyl-3-oxo-hexanoyl-ACP | cytosol | 2.3.1.0 | - | -
rxn05383_c: 3-methylbutanoyl-CoA:[acyl-carrier-protein] transferase | Isovaleryl-CoA + ACP → CoA + H+ + isovaleryl-ACP | cytosol | 2.3.1.0 | - | -
rxn05384_c: 3-methylbutanoyl-ACP:malonyl-[acyl-carrier-protein] C-acyltransferase (decarboxylating) | Malonyl-acyl-carrierprotein- + isovaleryl-ACP → CO2 + ACP + 5-methyl-3-oxo-hexanoyl-ACP | cytosol | 2.3.1.0 | - | -
rxn05385_c: 5-methyl-3-oxo-hexanoyl-ACP:NADP+ oxidoreductase | NADPH + H+ + 5-methyl-3-oxo-hexanoyl-ACP → NADP + 5-methyl-3-hydroxy-hexanoyl-ACP | cytosol | 1.1.1.0 | - | -
rxn05386_c: 5-methyl-3-hydroxy-hexanoyl-ACP hydro-lyase | 5-methyl-3-hydroxy-hexanoyl-ACP → H2O + 5-methyl-trans-hex-2-enoyl-ACP | cytosol | 4.2.1.0 | - | -
rxn05387_c: 5-methyl-trans-hex-2-enoyl-ACP:NADP+ oxidoreductase (A-specific) | NADPH + H+ + 5-methyl-trans-hex-2-enoyl-ACP → NADP + 5-methyl-hexanoyl-ACP | cytosol | 1.3.1.0 | - | -
rxn05360_c: 4-methyl-3-oxo-hexanoyl-ACP:NADP+ oxidoreductase | NADPH + H+ + 4-methyl-3-oxo-hexanoyl-ACP → NADP + 4-methyl-3-hydroxy-hexanoyl-ACP | cytosol | 1.1.1.0 | - | -
rxn05361_c: 4-methyl-3-hydroxy-hexanoyl-ACP hydro-lyase | 4-methyl-3-hydroxy-hexanoyl-ACP → H2O + 4-methyl-trans-hex-2-enoyl-ACP | cytosol | 4.2.1.0 | - | -
rxn05362_c: 4-methyl-trans-hex-2-enoyl-ACP:NADP+ oxidoreductase (A-specific) | NADPH + H+ + 4-methyl-trans-hex-2-enoyl-ACP → NADP + 4-methyl-hexanoyl-ACP | cytosol | 1.3.1.0 | - | -
rxn05363_c: 4-methyl-hexanoyl-ACP:malonyl-[acyl-carrier-protein] C-acyltransferase (decarboxylating) | Malonyl-acyl-carrierprotein- + 4-methyl-hexanoyl-ACP → CO2 + ACP + 6-methyl-3-oxo-octanoyl-ACP | cytosol | 2.3.1.0 | - | -
rxn05364_c: 6-methyl-3-oxo-octanoyl-ACP:NADP+ oxidoreductase | NADPH + H+ + 6-methyl-3-oxo-octanoyl-ACP → NADP + 6-methyl-3-hydroxy-octanoyl-ACP | cytosol | 1.1.1.0 | - | -
rxn05365_c: 6-methyl-3-hydroxy-octanoyl-ACP hydro-lyase | 6-methyl-3-hydroxy-octanoyl-ACP → H2O + 6-methyl-trans-oct-2-enoyl-ACP | cytosol | 4.2.1.0 | - | -
rxn05366_c: 6-methyl-trans-oct-2-enoyl-ACP:NADP+ oxidoreductase (A-specific) | NADPH + H+ + 6-methyl-trans-oct-2-enoyl-ACP → NADP + 6-methyl-octanoyl-ACP | cytosol | 1.3.1.0 | - | -
rxn05367_c: 6-methyl-octanoyl-ACP:malonyl-[acyl-carrier-protein] C-acyltransferase (decarboxylating) | Malonyl-acyl-carrierprotein- + 6-methyl-octanoyl-ACP → CO2 + ACP + 8-methyl-3-oxo-decanoyl-ACP | cytosol | 2.3.1.0 | - | -
rxn05368_c: 8-methyl-3-oxo-decanoyl-ACP:NADP+ oxidoreductase | NADPH + H+ + 8-methyl-3-oxo-decanoyl-ACP → NADP + 8-methyl-3-hydroxy-decanoyl-ACP | cytosol | 1.1.1.0 | - | -
rxn05369_c: 8-methyl-3-hydroxy-decanoyl-ACP hydro-lyase | 8-methyl-3-hydroxy-decanoyl-ACP → H2O + 8-methyl-trans-dec-2-enoyl-ACP | cytosol | 4.2.1.0 | - | -
rxn05370_c: 8-methyl-trans-dec-2-enoyl-ACP:NADP+ oxidoreductase (A-specific) | NADPH + H+ + 8-methyl-trans-dec-2-enoyl-ACP → NADP + 8-methyl-decanoyl-ACP | cytosol | 1.3.1.0 | - | -
rxn05371_c: 8-methyl-decanoyl-ACP:malonyl-[acyl-carrier-protein] C-acyltransferase (decarboxylating) | Malonyl-acyl-carrierprotein- + 8-methyl-decanoyl-ACP → CO2 + ACP + 10-methyl-3-oxo-dodecanoyl-ACP | cytosol | 2.3.1.0 | - | -
rxn05372_c: 10-methyl-3-oxo-dodecanoyl-ACP:NADP+ oxidoreductase | NADPH + H+ + 10-methyl-3-oxo-dodecanoyl-ACP → NADP + 10-methyl-3-hydroxy-dodecanoyl-ACP | cytosol | 1.1.1.0 | - | -
rxn05373_c: 10-methyl-3-hydroxy-dodecanoyl-ACP hydro-lyase | 10-methyl-3-hydroxy-dodecanoyl-ACP → H2O + 10-methyl-trans-dodec-2-enoyl-ACP | cytosol | 4.2.1.0 | - | -
rxn05374_c: 10-methyl-trans-dodec-2-enoyl-ACP:NADP+ oxidoreductase (A-specific) | NADPH + H+ + 10-methyl-trans-dodec-2-enoyl-ACP → NADP + 10-methyl-dodecanoyl-ACP | cytosol | 1.3.1.0 | - | -
rxn05375_c: 10-methyl-dodecanoyl-ACP:malonyl-[acyl-carrier-protein] C-acyltransferase (decarboxylating) | Malonyl-acyl-carrierprotein- + 10-methyl-dodecanoyl-ACP → CO2 + ACP + 12-methyl-3-oxo-tetra-decanoyl-ACP | cytosol | 2.3.1.0 | - | -
rxn05376_c: 12-methyl-3-oxo-tetra-decanoyl-ACP:NADP+ oxidoreductase | NADPH + H+ + 12-methyl-3-oxo-tetra-decanoyl-ACP → NADP + 12-methyl-3-hydroxy-tetra-decanoyl-ACP | cytosol | 1.1.1.0 | - | -
rxn05377_c: 12-methyl-3-hydroxy-tetra-decanoyl-ACP hydro-lyase | 12-methyl-3-hydroxy-tetra-decanoyl-ACP → H2O + 12-methyl-trans-tetra-dec-2-enoyl-ACP | cytosol | 4.2.1.0 | - | -
rxn05389_c: 7-methyl-3-oxo-octanoyl-ACP:NADP+ oxidoreductase | NADPH + H+ + 7-methyl-3-oxo-octanoyl-ACP → NADP + 7-methyl-3-hydroxy-octanoyl-ACP | cytosol | 1.1.1.0 | - | -
rxn05390_c: 7-methyl-3-hydroxy-octanoyl-ACP hydro-lyase | 7-methyl-3-hydroxy-octanoyl-ACP → H2O + 7-methyl-trans-oct-2-enoyl-ACP | cytosol | 4.2.1.0 | - | -
rxn05391_c: 7-methyl-trans-oct-2-enoyl-ACP:NADP+ oxidoreductase (A-specific) | NADPH + H+ + 7-methyl-trans-oct-2-enoyl-ACP → NADP + 7-methyl-octanoyl-ACP | cytosol | 1.3.1.0 | - | -
rxn05392_c: 7-methyl-octanoyl-ACP:malonyl-[acyl-carrier-protein] C-acyltransferase (decarboxylating) | Malonyl-acyl-carrierprotein- + 7-methyl-octanoyl-ACP → CO2 + ACP + 9-methyl-3-oxo-decanoyl-ACP | cytosol | 2.3.1.0 | - | -
rxn05393_c: 9-methyl-3-oxo-decanoyl-ACP:NADP+ oxidoreductase | NADPH + H+ + 9-methyl-3-oxo-decanoyl-ACP → NADP + 9-methyl-3-hydroxy-decanoyl-ACP | cytosol | 1.1.1.0 | - | -
rxn05394_c: 9-methyl-3-hydroxy-decanoyl-ACP hydro-lyase | 9-methyl-3-hydroxy-decanoyl-ACP → H2O + 9-methyl-trans-dec-2-enoyl-ACP | cytosol | 4.2.1.0 | - | -
rxn05395_c: 9-methyl-trans-dec-2-enoyl-ACP:NADP+ oxidoreductase (A-specific) | NADPH + H+ + 9-methyl-trans-dec-2-enoyl-ACP → NADP + 9-methyl-decanoyl-ACP | cytosol | 1.3.1.0 | - | -
rxn05396_c: 9-methyl-decanoyl-ACP:malonyl-[acyl-carrier-protein] C-acyltransferase (decarboxylating) | Malonyl-acyl-carrierprotein- + 9-methyl-decanoyl-ACP → CO2 + ACP + 11-methyl-3-oxo-dodecanoyl-ACP | cytosol | 2.3.1.0 | - | -
rxn05397_c: 11-methyl-3-oxo-dodecanoyl-ACP:NADP+ oxidoreductase | NADPH + H+ + 11-methyl-3-oxo-dodecanoyl-ACP → NADP + 11-methyl-3-hydroxy-dodecanoyl-ACP | cytosol | 1.1.1.0 | - | -
rxn05398_c: 11-methyl-3-hydroxy-dodecanoyl-ACP hydro-lyase | 11-methyl-3-hydroxy-dodecanoyl-ACP → H2O + 11-methyl-trans-dodec-2-enoyl-ACP | cytosol | 4.2.1.0 | - | -
rxn05399_c: 11-methyl-trans-dodec-2-enoyl-ACP:NADP+ oxidoreductase (A-specific) | NADPH + H+ + 11-methyl-trans-dodec-2-enoyl-ACP → NADP + 11-methyl-dodecanoyl-ACP | cytosol | 1.3.1.0 | - | -
rxn05400_c: 11-methyl-dodecanoyl-ACP:malonyl-[acyl-carrier-protein] C-acyltransferase (decarboxylating) | Malonyl-acyl-carrierprotein- + 11-methyl-dodecanoyl-ACP → CO2 + ACP + 13-methyl-3-oxo-tetra-decanoyl-ACP | cytosol | 2.3.1.0 | - | -
rxn05401_c: 13-methyl-3-oxo-tetra-decanoyl-ACP:NADP+ oxidoreductase | NADPH + H+ + 13-methyl-3-oxo-tetra-decanoyl-ACP → NADP + 13-methyl-3-hydroxy-tetra-decanoyl-ACP | cytosol | 1.1.1.0 | - | -
rxn05402_c: 13-methyl-3-hydroxy-tetra-decanoyl-ACP hydro-lyase | 13-methyl-3-hydroxy-tetra-decanoyl-ACP → H2O + 13-methyl-trans-tetra-dec-2-enoyl-ACP | cytosol | 4.2.1.0 | - | -
rxn05443_c: 13-methyl-trans-tetra-dec-2-enoyl-ACP:NAD+ oxidoreductase (A-specific) | NADH + H+ + 13-methyl-trans-tetra-dec-2-enoyl-ACP → NAD + 13-methyl-tetra-decanoyl-ACP | cytosol | 1.3.1.0 | - | -
rxn05404_c: 13-methyl-tetra-decanoyl-ACP:malonyl-[acyl-carrier-protein] C-acyltransferase (decarboxylating) | Malonyl-acyl-carrierprotein- + 13-methyl-tetra-decanoyl-ACP → CO2 + ACP + 15-methyl-3-oxo-hexa-decanoyl-ACP | cytosol | 2.3.1.0 | - | -
rxn05405_c: 15-methyl-3-oxo-hexa-decanoyl-ACP:NADP+ oxidoreductase | NADPH + H+ + 15-methyl-3-oxo-hexa-decanoyl-ACP → NADP + 15-methyl-3-hydroxy-hexa-decanoyl-ACP | cytosol | 1.1.1.0 | - | -
rxn05406_c: 15-methyl-3-hydroxy-hexa-decanoyl-ACP hydro-lyase | 15-methyl-3-hydroxy-hexa-decanoyl-ACP → H2O + 15-methyl-trans-hexa-dec-2-enoyl-ACP | cytosol | 4.2.1.0 | - | -
rxn05407_c: 15-methyl-trans-hexa-dec-2-enoyl-ACP:NADP+ oxidoreductase (A-specific) | NADPH + H+ + 15-methyl-trans-hexa-dec-2-enoyl-ACP → NADP + 15-methyl-hexa-decanoyl-ACP | cytosol | 1.3.1.0 | - | -
rxn05454_c: 15-methyl-hexa-decanoyl-ACP:[acyl-carrier-protein] transferase | CoA + 2 H+ + 15-methyl-hexa-decanoyl-ACP → fa11coa + ACP | cytosol | 2.3.1.0 | - | -
rxn05380_c: 14-methyl-3-oxo-hexa-decanoyl-ACP:NADP+ oxidoreductase | NADPH + H+ + 14-methyl-3-oxo-hexa-decanoyl-ACP → NADP + 14-methyl-3-hydroxy-hexa-decanoyl-ACP | cytosol | 1.1.1.0 | - | -
rxn05381_c: 14-methyl-3-hydroxy-hexa-decanoyl-ACP hydro-lyase | 14-methyl-3-hydroxy-hexa-decanoyl-ACP → H2O + 14-methyl-trans-hexa-dec-2-enoyl-ACP | cytosol | 4.2.1.0 | - | -
rxn05382_c: 14-methyl-trans-hexa-dec-2-enoyl-ACP:NADP+ oxidoreductase (A-specific) | NADPH + H+ + 14-methyl-trans-hexa-dec-2-enoyl-ACP → NADP + 14-methyl-hexa-decanoyl-ACP | cytosol | 1.3.1.0 | - | -
rxn05452_c: 14-methyl-hexa-decanoyl-ACP:[acyl-carrier-protein] transferase | CoA + 2 H+ + 14-methyl-hexa-decanoyl-ACP → fa12coa + ACP | cytosol | 2.3.1.0 | - | -